Cysteine and methionine metabolism in an organism or community that the file does not name
Subsystem of Model Exported from COBRA Toolbox (jensenlab/BacterAI), a genome-scale metabolic model of an organism or community that the file does not name. It holds 13 reactions and 14 genes.
The model file names no subsystems; reactions are grouped by the subsystem or pathway that their identifiers have in BiGG, VMH, KEGG or MetaCyc, so a group may be only a fragment of its pathway.

1. serine O-acetyltransferase, EC 2.3.1.30
   Acetyl-CoA + L-Serine → CoA + O-Acetyl-L-serine  (cytosol)
   Genes: DK181_RS09600

2. O3-Acetyl-L-serine acetate-lyase (adding hydrogen sulfide), EC 2.5.1.47
   H2S + O-Acetyl-L-serine ⇌ Acetate + L-Cysteine  (cytosol)
   Genes: DK181_RS09120

3. O-Acetyl-L-homoserine acetate-lyase (adding methanethiol), EC 2.5.1.49
   H2S + O-Acetyl-L-homoserine ⇌ Acetate + Homocysteine  (cytosol)
   Genes: DK181_RS06460

4. O-Acetyl-L-homoserine succinate-lyase (adding cysteine), EC 2.5.1.48
   L-Cysteine + O-Acetyl-L-homoserine ⇌ Acetate + H+ + Cystathionine  (cytosol)
   Genes: DK181_RS08645

5. Beta-cystathionase, EC 4.4.1.13
   H2O + Cystathionine → Ammonium + Pyruvate + Homocysteine  (cytosol)
   Genes: DK181_RS08640

6. S-Adenosyl-L-methionine:L-homocysteine S-methyltransferase, EC 2.1.1.10
   S-Adenosyl-L-methionine + Homocysteine → S-Adenosyl-homocysteine + L-Methionine + H+  (cytosol)
   Genes: DK181_RS03995 or DK181_RS05680

7. S-Adenosyl-L-homocysteine homocysteinylribohydrolase, EC 3.2.2.9
   H2O + S-Adenosyl-homocysteine → Adenine + S-Ribosylhomocysteine  (cytosol)
   Genes: DK181_RS08195

8. S-(5-deoxy-D-ribos-5-yl)-L-homocysteine homocysteine-lyase[(4S)-4,5-dihydroxypentan-2,3-dione-forming], EC 4.4.1.21
   S-Ribosylhomocysteine → Homocysteine + (S)-4,5-Dihydroxypentane-2,3-dione  (cytosol)
   Genes: DK181_RS01775

9. 5-Methyltetrahydropteroyltri-L-glutamate:L-homocysteine, EC 2.1.1.14
   Homocysteine + 5-Methyltetrahydropteroyltri-L-glutamate → L-Methionine + Tetrahydropteroyltri-L-glutamate  (cytosol)
   Genes: DK181_RS03990 or DK181_RS02365

10. ATP:L-methione S-adenosyltransferase, EC 2.5.1.6
   H2O + ATP + L-Methionine → Phosphate + PPi + S-Adenosyl-L-methionine + H+  (cytosol)
   Genes: DK181_RS06015

11. S-Adenosyl-L-methionine:DNA (cytosine-5-)-methyltransferase, EC 2.1.1.37
   S-Adenosyl-L-methionine + DNA cytosine → S-Adenosyl-homocysteine + H+ + DNA 5-methylcytosine  (cytosol)
   Genes: SSO_Gap14

12. L-Cysteine L-homocysteine-lyase (deaminating), EC 4.4.1.13
   H2O + L-Cysteine → Ammonium + Pyruvate + H+ + H2S  (cytosol)
   Genes: DK181_RS08640

13. Acetyl-CoA:L-homoserine O-acetyltransferase, EC 2.3.1.31
   Acetyl-CoA + L-Homoserine ⇌ CoA + O-Acetyl-L-homoserine  (cytosol)
   Genes: DK181_RS06445

Genes: DK181_RS09600, DK181_RS03995, DK181_RS05680, DK181_RS09120, DK181_RS06445, DK181_RS03990, DK181_RS02365, DK181_RS06460, DK181_RS08645, DK181_RS08640, DK181_RS06015, DK181_RS01775, DK181_RS08195, SSO_Gap14